bin_143 (David-Lee86/min-com-choc): adenosine ribonucleotides de novo biosynthesis
Organism: an organism or community that the file does not name
3 reactions and 5 genes.

1. IMP:L-aspartate ligase (GDP-forming) (ADENYLOSUCCINATE-SYNTHASE-RXN)
   L-aspartate + IMP + GTP => N6-(1,2-dicarboxyethyl)AMP + phosphate + GDP + 2 H+  (cytosol)
   Genes: (bin_143_contig14_27286_27600_-) or (bin_143_contig14_26780_27277_-) or (bin_143_contig14_26311_26844_-)

2. N6-(1,2-Dicarboxyethyl)AMP AMP-lyase (AMPSYN-RXN)
   N6-(1,2-dicarboxyethyl)AMP => AMP + fumarate  (cytosol)
   Genes: bin_143_contig2_42290_43639_+

3. ATP:AMP phosphotransferase (ADENYL-KIN-RXN)
   ATP + AMP <=> 2 ADP  (cytosol)
   Genes: bin_143_contig2_315779_316447_-

Genes: bin_143_contig14_27286_27600_-, bin_143_contig14_26780_27277_-, bin_143_contig14_26311_26844_-, bin_143_contig2_42290_43639_+, bin_143_contig2_315779_316447_-